Carnitine shuttle in Saccharomyces cerevisiae S288C
Subsystem of Published model iMM904, a genome-scale metabolic model of Saccharomyces cerevisiae S288C. It holds 1 reaction and 2 genes.
The model file names no subsystems; reactions are grouped by the subsystem or pathway that their identifiers have in BiGG, VMH, KEGG or MetaCyc, so a group may be only a fragment of its pathway.

1. carnitine O acetyltransferase, EC 2.3.1.7
   Acetyl CoA + L Carnitine <-> O Acetylcarnitine + CoA  (cytosol)
   Genes: YAT1 or YAT2